Ascorbate and aldarate metabolism in Pseudomonas putida
Subsystem of 303.754 (emmamglass/ProbioticsAndWomensHealth), a genome-scale metabolic model of Pseudomonas putida. It holds 8 reactions and 11 genes.
The model file names no subsystems; reactions are grouped by the subsystem or pathway that their identifiers have in BiGG, VMH, KEGG or MetaCyc, so a group may be only a fragment of its pathway.
Gene identifiers with a prefix, such as bxe:Bxe_A0172, appear to be sequence matches in KEGG and can belong to other species.

1. D-Glucuronolactone:NAD+ oxidoreductase, EC 1.2.1.3
   Glucurone + 2 H2O + NAD ⇌ D-Glucarate + NADH + 3 H+  (cytosol)
   Genes: bxe:Bxe_A0172 or cnc:CNE_BB1p05400 or ppu:PP_5258 or ppj:RK21_01450

2. D-Glucarate hydro-lyase, EC 4.2.1.40
   D-Glucarate ⇌ 5-Dehydro-4-deoxy-D-glucarate + H2O  (cytosol)
   Genes: ppuh:B479_23220

3. 5-Dehydro-4-deoxy-D-glucarate hydro-lyase (decarboxylating), EC 4.2.1.41
   5-Dehydro-4-deoxy-D-glucarate + H+ → H2O + CO2 + 2,5-Dioxopentanoate  (cytosol)
   Genes: ppuh:B479_15380

4. D-glucarate hydro-lyase, EC 4.2.1.40
   D-Glucarate ⇌ 2-Dehydro-3-deoxy-D-glucarate + H2O  (cytosol)
   Genes: ppuh:B479_23220

5. L-Galactose:Nad+ 1-Oxidoreductase, EC 1.1.1.122, 1.1.1.316
   L-Galactose + NAD ⇌ L-Galactono-1,4-lactone + NADH + H+  (cytosol)
   Genes: cmiu:B1H56_09470 or vba:IMCC26134_07685

6. L-Arabinonate hydro-lyase, EC 4.2.1.25
   L-Arabinonate → 2-Dehydro-3-deoxy-L-pentonate + H2O  (cytosol)
   Genes: ppt:PPS_2045

7. D-galactarate hydro-lyase, EC 4.2.1.42
   D-Mucic acid → H2O + 5-Dehydro-4-deoxy-D-glucarate  (cytosol)
   Genes: ppuh:B479_15390

8. L-ascorbate 6-phosphate lactonase, EC 3.1.1.-
   L-Ascorbate 6-phosphate + H2O ⇌ 3-keto-L-gulonate-6-phosphate  (cytosol)
   Genes: saci:Sinac_5692

Genes: bxe:Bxe_A0172, cnc:CNE_BB1p05400, ppu:PP_5258, ppj:RK21_01450, ppuh:B479_23220, cmiu:B1H56_09470, vba:IMCC26134_07685, ppt:PPS_2045, ppuh:B479_15380, ppuh:B479_15390, saci:Sinac_5692